Alanine and Aspartate Metabolism in Providencia sneebia DSM 19967
Subsystem of EMBL GEMs Providencia sneebia DSM 19967, a genome-scale metabolic model of Providencia sneebia DSM 19967. It holds 8 reactions and 10 genes.
The model file names no subsystems; reactions are grouped by the subsystem or pathway that their identifiers have in BiGG, VMH, KEGG or MetaCyc, so a group may be only a fragment of its pathway.

- L-Alanine <=> D-Alanine in the cytosol. Alanine racemase (EC 5.1.1.1), encoded by WP_008915809.1 or WP_008916908.1.
- D-Alanine + Flavin adenine dinucleotide oxidized + H2O => Flavin adenine dinucleotide reduced + Ammonium + Pyruvate in the cytosol. D-Amino acid dehydrogenase (EC 1.4.99.1), encoded by WP_008915302.1 or WP_008915810.1.
- 2-Oxoglutarate + L-Alanine <=> L-Glutamate + Pyruvate in the cytosol. L-alanine transaminase (EC 2.6.1.2), encoded by WP_008916088.1.
- 2-Oxoglutarate + L-Aspartate <=> L-Glutamate + Oxaloacetate in the cytosol. Aspartate transaminase (EC 2.6.1.1), encoded by WP_008915241.1.
- L-Asparagine + H2O => L-Aspartate + Ammonium in the periplasm. L-asparaginase (EC 3.5.1.38), encoded by WP_008915200.1 or WP_008915798.1.
- L-Asparagine + H2O => L-Aspartate + Ammonium in the cytosol. L-asparaginase (EC 3.5.1.38), encoded by WP_008915200.1 or WP_008915798.1.
- L-Aspartate + ATP + Ammonium => AMP + L-Asparagine + H+ + Diphosphate in the cytosol. Asparagine synthetase (EC 6.3.1.1), encoded by WP_008914259.1.
- L-Aspartate => Fumarate + Ammonium in the cytosol. L-aspartase (EC 4.3.1.1), encoded by WP_008914585.1.

Genes: WP_008915809.1, WP_008916908.1, WP_008916088.1, WP_008915200.1, WP_008915798.1, WP_008914259.1, WP_008914585.1, WP_008915241.1, WP_008915302.1, WP_008915810.1